One subsystem of Capsella_rubella_SEED_model (dengxiao01/model_contorl), a genome-scale metabolic model of Capsella rubella: 3 reactions and 10 genes.
The model file names no subsystems; reactions are grouped by the subsystem or pathway that their identifiers have in BiGG, VMH, KEGG or MetaCyc, so a group may be only a fragment of its pathway.

reaction | equation | compartment | EC | gene rule | PMID
RXN-9673 | ATP + CoA + Linoleate -> PPi + AMP + Linoleoyl-CoA | stroma_0 | 6.2.1.3 | Carubv10013048m or Carubv10024592m or Carubv10013250m or Carubv10003715m or Carubv10003829m or Carubv10021452m or Carubv10022777m or Carubv10019918m or Carubv10008590m or Carubv10006348m | -
RXN-9673 | ATP + CoA + Linoleate -> PPi + AMP + Linoleoyl-CoA | endoplasmic_Reticulum_0 | 6.2.1.3 | Carubv10013048m or Carubv10024592m or Carubv10013250m or Carubv10003715m or Carubv10003829m or Carubv10021452m or Carubv10022777m or Carubv10019918m or Carubv10008590m or Carubv10006348m | -
RXN-9673 | ATP + CoA + Linoleate -> PPi + AMP + Linoleoyl-CoA | peroxisome_0 | 6.2.1.3 | Carubv10013048m or Carubv10024592m or Carubv10013250m or Carubv10003715m or Carubv10003829m or Carubv10021452m or Carubv10022777m or Carubv10019918m or Carubv10008590m or Carubv10006348m | -

Subsystem: gamma-linolenate biosynthesis II (animals)